342451.11 (emmamglass/PATHGENN): Pentose phosphate pathway
Organism: Staphylococcus saprophyticus subsp. saprophyticus ATCC 15305 = NCTC 7292
23 reactions and 36 genes.
The model file names no subsystems; reactions are grouped by the subsystem or pathway that their identifiers have in BiGG, VMH, KEGG or MetaCyc, so a group may be only a fragment of its pathway.
Gene identifiers with a prefix, such as eclo:ENC_28190, appear to be sequence matches in KEGG and can belong to other species.

- D-Ribose + ATP ⇌ ribose-5-phosphate + ADP + H+ in the cytosol. Ribokinase (EC 2.7.1.15), encoded by eclo:ENC_28190 or ssp:SSP0744 or mbj:KQ51_01759 or thq:T2812B_09120 or sof:NCTC11214_03602.
- ATP + ribose-5-phosphate ⇌ AMP + H+ + PRPP in the cytosol. 5-phosphoribose pyrophosphorylase (EC 2.7.6.1), encoded by ssp:SSP2256.
- ribose-5-phosphate ⇌ D-Ribulose5-phosphate in the cytosol. 5-phosphoribose isomerase (EC 5.3.1.6), encoded by ssp:SSP0568 or tte:TTE0146 or ssp:SSP0527.
- 6-Phospho-D-gluconate + NADP ⇌ NADPH + CO2 + D-Ribulose5-phosphate in the cytosol. Phosphogluconate Dehydrogenase (Decarboxylating) (EC 1.1.1.351, 1.1.1.44), encoded by ssp:SSP1244 or mkr:MKOR_00050 or snu:SPNA45_01674.
- D-Ribulose5-phosphate ⇌ D-Xylulose5-phosphate in the cytosol. Erythrose-4-Phosphate Epimerase (EC 5.1.3.1), encoded by ssp:SSP1550.
- D-Xylulose5-phosphate + alpha-D-Ribose 5-phosphate ⇌ Glyceraldehyde3-phosphate + Sedoheptulose7-phosphate in the cytosol. Transketolase (EC 2.2.1.1), encoded by apv:Apar_0129 or ssp:SSP1416.
- D-Xylulose5-phosphate + D-Erythrose4-phosphate ⇌ 6-O-phosphonato-beta-D-fructofuranose + Glyceraldehyde3-phosphate in the cytosol. D-Fructose 6-phosphate:D-glyceraldehyde-3-phosphate glycolaldehyde transferase (EC 2.2.1.1), encoded by apv:Apar_0129 or ssp:SSP1416.
- 2-Keto-3-deoxy-6-phosphogluconate ⇌ Pyruvate + Glyceraldehyde3-phosphate in the cytosol. 2-Dehydro-3-Deoxy-D-Gluconate-6-Phosphate D-Glyceraldehyde-3-Phosphate-Lyase (EC 4.1.2.-, 4.1.2.14), encoded by ssp:SSP2183.
- Glyceraldehyde3-phosphate + Sedoheptulose7-phosphate ⇌ D-fructose-6-phosphate + D-Erythrose4-phosphate in the cytosol. Transaldolase (EC 2.2.1.2), encoded by ssp:SSP0982.
- deoxyribose-5-phosphate ⇌ Acetaldehyde + Glyceraldehyde3-phosphate in the cytosol. 2-Deoxy-D-Ribose-5-Phosphate Acetaldehyde-Lyase (D-Glyceraldehyde-3-Phosphate-Forming) (EC 4.1.2.4), encoded by ssp:SSP0747.
- D-arabino-6-Phospho-hex-3-ulose ⇌ 6-O-phosphonato-beta-D-fructofuranose in the cytosol. D-Arabino-Hex-3-Ulose-6-Phosphate Isomerase (EC 5.3.1.27), encoded by mmil:sm9_2187 or ssp:SSP2147 or ssp:SSP1618.
- Formaldehyde + D-Ribulose5-phosphate ⇌ D-arabino-6-Phospho-hex-3-ulose in the cytosol. D-Arabino-Hex-3-Ulose-6-Phosphate Formaldehyde-Lyase (D-Ribulose-5-Phosphate-Forming) (EC 4.1.2.43), encoded by ssp:SSP1619 or ssp:SSP2148 or ssp:SSP1626.
- Ribose 1-phosphate ⇌ alpha-D-Ribose 5-phosphate in the cytosol. Phosphoglucomutase (EC 5.4.2.2, 5.4.2.7), encoded by ssp:SSP0749 or stur:STURON_00823 or ssp:SSP1737.
- deoxyribose-1-phosphate ⇌ deoxyribose-5-phosphate in the cytosol. 2-Deoxy-D-ribose 1-phosphate 1,5-phosphomutase (EC 5.4.2.7), encoded by ssp:SSP0749.
- deoxyribose-5-phosphate + ADP + H+ ⇌ Thyminose + ATP in the cytosol. Deoxyribokinase (EC 2.7.1.15), encoded by eclo:ENC_28190 or ssp:SSP0744 or mbj:KQ51_01759 or thq:T2812B_09120 or sof:NCTC11214_03602.
- ATP + Glycerate ⇌ ADP + H+ + 2-Phospho-D-glycerate in the cytosol. ATP:(R)-glycerate 2-phosphotransferase (EC 2.7.1.-, 2.7.1.165, 2.7.1.31), encoded by caer:CSV91_07250 or ssp:SSP1974 or ssp:SSP0178.
- ATP + 2-keto-3-deoxygluconate ⇌ 2-Dehydro-3-deoxy-D-galactonate 6-phosphate + ADP + H+ in the cytosol. ATP:2-dehydro-3-deoxy-D-gluconate 6-phosphotransferase (EC 2.7.1.45), encoded by scoh:BZ166_02865.
- NADP + beta-D-Glucose ⇌ Gluconolactone + NADPH + H+ in the cytosol. beta-D-Glucose:NADP+ 1-oxoreductase (EC 1.1.1.119, 1.1.1.47), encoded by ssp:SSP0656.
- NAD + beta-D-Glucose ⇌ NADH + H+ + Gluconolactone in the cytosol. beta-D-Glucose:NAD+ 1-oxoreductase (EC 1.1.1.118, 1.1.1.47), encoded by ssp:SSP0656.
- H2O + Gluconolactone ⇌ GLCN + H+ in the cytosol. D-Glucono-1,5-lactone lactonohydrolase (EC 3.1.1.17), encoded by lyg:C1N55_02070.
- GLCN + ATP ⇌ ADP + H+ + 6-Phospho-D-gluconate in the cytosol. Gluconokinase (EC 2.7.1.12), encoded by ssp:SSP0411.
- 6-phospho-D-glucono-1-5-lactone + H2O ⇌ H+ + 6-Phospho-D-gluconate in the cytosol. 6-Phosphogluconolactonase (EC 3.1.1.31), encoded by ssp:SSP0869.
- NADP + beta-D-Glucose 6-phosphate ⇌ NADPH + H+ + 6-phospho-D-glucono-1-5-lactone in the cytosol. 6-phosphoglucose dehydrogenase (EC 1.1.1.49), encoded by ssp:SSP1248.